Microbial metabolism in diverse environments - Rissa tridactyla (black-legged kittiwake)
KEGG pathway rtd01120
Organism: Rissa tridactyla (black-legged kittiwake) (Eukaryotes > Animals > Birds > other Neoaves)
The steps and any description are KEGG's general ones. This genome's genes are matched to them by orthology.
Class: Pathway map

Pentose phosphate pathway (Pentose phosphate cycle) (module M00004, complete in this genome):
(1) beta-D-Glucose 6-phosphate <=> D-Glucono-1,5-lactone 6-phosphate. beta-D-Glucose 6-phosphate + NADP+ <=> D-Glucono-1,5-lactone 6-phosphate + NADPH + H+ (R02736, EC 1.1.1.363, 1.1.1.49). Catalysed by hexose-6-phosphate dehydrogenase: H6PD (128918261).
(2) D-Glucono-1,5-lactone 6-phosphate <=> 6-Phospho-D-gluconate. D-Glucono-1,5-lactone 6-phosphate + H2O <=> 6-Phospho-D-gluconate (R02035, EC 3.1.1.31). Catalysed by 6-phosphogluconolactonase: PGLS (128901430).
(3) 6-Phospho-D-gluconate <=> D-Ribulose 5-phosphate. 6-Phospho-D-gluconate + NADP+ <=> D-Ribulose 5-phosphate + CO2 + NADPH + H+ (R01528, EC 1.1.1.44). Catalysed by 6-phosphogluconate dehydrogenase: PGD (128918253). Alternatively: 6-Phospho-D-gluconate + NAD+ <=> D-Ribulose 5-phosphate + CO2 + NADH + H+ (R10221, EC 1.1.1.343). Catalysed by 6-phosphogluconate dehydrogenase: PGD.
(4) D-Ribulose 5-phosphate <=> D-Xylulose 5-phosphate (R01529, EC 5.1.3.1). Catalysed by ribulose-phosphate 3-epimerase: RPE (128913156).
(5) From the product of step 3: D-Ribulose 5-phosphate <=> D-Ribose 5-phosphate. D-Ribose 5-phosphate <=> D-Ribulose 5-phosphate (R01056, EC 5.3.1.6). Catalysed by ribose 5-phosphate isomerase A: RPIA (128910071).
(6) D-Ribose 5-phosphate + D-Xylulose 5-phosphate <=> Sedoheptulose 7-phosphate + D-Glyceraldehyde 3-phosphate. Sedoheptulose 7-phosphate + D-Glyceraldehyde 3-phosphate <=> D-Ribose 5-phosphate + D-Xylulose 5-phosphate (R01641, EC 2.2.1.1). Catalysed by transketolase: TKT (128915898).
(7) Sedoheptulose 7-phosphate + D-Glyceraldehyde 3-phosphate <=> D-Erythrose 4-phosphate + D-Fructose 6-phosphate (R08575, EC 2.2.1.2). Catalysed by transaldolase: TALDO1 (128908476).
(8) D-Erythrose 4-phosphate + D-Xylulose 5-phosphate <=> D-Fructose 6-phosphate + D-Glyceraldehyde 3-phosphate. D-Fructose 6-phosphate + D-Glyceraldehyde 3-phosphate <=> D-Erythrose 4-phosphate + D-Xylulose 5-phosphate (R01067, EC 2.2.1.1). Catalysed by transketolase: TKT.
(9) D-Fructose 6-phosphate <=> alpha-D-Glucose 6-phosphate. alpha-D-Glucose 6-phosphate <=> D-Fructose 6-phosphate (R13199, EC 5.3.1.9). Catalysed by glucose-6-phosphate isomerase: GPI (128909203).
(10) alpha-D-Glucose 6-phosphate <=> beta-D-Glucose 6-phosphate (R02739, EC 5.3.1.9). Catalysed by glucose-6-phosphate isomerase: GPI.

Reductive pentose phosphate cycle (Calvin cycle) (module M00165, partly present):
(1) CO2 + D-Ribulose 1,5-bisphosphate <=> 3-Phospho-D-glycerate. Reaction R00024. No gene is listed for this step.
(2) 3-Phospho-D-glycerate <=> 3-Phospho-D-glyceroyl phosphate. ATP + 3-Phospho-D-glycerate <=> ADP + 3-Phospho-D-glyceroyl phosphate (R01512, EC 2.7.2.3). Catalysed by phosphoglycerate kinase: PGK1 (128914913).
(3) 3-Phospho-D-glyceroyl phosphate <=> D-Glyceraldehyde 3-phosphate. D-Glyceraldehyde 3-phosphate + Orthophosphate + NAD+ <=> 3-Phospho-D-glyceroyl phosphate + NADH + H+ (R01061, EC 1.2.1.12). Catalysed by glyceraldehyde 3-phosphate dehydrogenase (phosphorylating): GAPDH (128904408).
(4) D-Glyceraldehyde 3-phosphate <=> Glycerone phosphate (R01015, EC 5.3.1.1). Catalysed by triosephosphate isomerase (TIM): TPI1 (128904223).
(5) D-Glyceraldehyde 3-phosphate + Glycerone phosphate <=> D-Fructose 1,6-bisphosphate. D-Fructose 1,6-bisphosphate <=> Glycerone phosphate + D-Glyceraldehyde 3-phosphate (R01068, EC 4.1.2.13). Catalysed by fructose-bisphosphate aldolase, class I: ALDOB (128902412), ALDOC (128912917).
(6) D-Fructose 1,6-bisphosphate <=> D-Fructose 6-phosphate. D-Fructose 1,6-bisphosphate + H2O <=> D-Fructose 6-phosphate + Orthophosphate (R00762, EC 3.1.3.11). Catalysed by fructose-1,6-bisphosphatase I: 128902249, 128902250.
(7) D-Fructose 6-phosphate + D-Glyceraldehyde 3-phosphate <=> D-Erythrose 4-phosphate + D-Xylulose 5-phosphate. Reaction R01067 (TKT), as in step 8 of module M00004.
(8) D-Erythrose 4-phosphate + Glycerone phosphate <=> Sedoheptulose 1,7-bisphosphate. Sedoheptulose 1,7-bisphosphate <=> Glycerone phosphate + D-Erythrose 4-phosphate (R01829, EC 4.1.2.13). Catalysed by fructose-bisphosphate aldolase, class I: ALDOB, ALDOC.
(9) From the product of step 7: D-Erythrose 4-phosphate + D-Fructose 6-phosphate <=> Sedoheptulose 7-phosphate + D-Glyceraldehyde 3-phosphate. Reaction R08575 (TALDO1), as in step 7 of module M00004.
(10) From the product of step 8: Sedoheptulose 1,7-bisphosphate <=> Sedoheptulose 7-phosphate. Reaction R01845. No gene is listed for this step.
(11) Sedoheptulose 7-phosphate + D-Glyceraldehyde 3-phosphate <=> D-Ribose 5-phosphate + D-Xylulose 5-phosphate. Reaction R01641 (TKT), as in step 6 of module M00004.
(12) D-Ribose 5-phosphate <=> D-Ribulose 5-phosphate. Reaction R01056 (RPIA), as in step 5 of module M00004.
(13) From the product of step 11: D-Xylulose 5-phosphate <=> D-Ribulose 5-phosphate. Reaction R01529 (RPE), as in step 4 of module M00004.
(14) D-Ribulose 5-phosphate <=> D-Ribulose 1,5-bisphosphate. Reaction R01523. No gene is listed for this step.

Further reactions:
- Acetyl-CoA <=> Malonyl-CoA. ATP + Acetyl-CoA + HCO3- <=> ADP + Orthophosphate + Malonyl-CoA (R00742, EC 6.4.1.2). Catalysed by acetyl-CoA carboxylase / biotin carboxylase 2: ACACB (128917225); acetyl-CoA carboxylase / biotin carboxylase 1: ACACA (128912648).
- 3-Hydroxypropionyl-CoA <=> Propenoyl-CoA. 3-Hydroxypropionyl-CoA <=> Propenoyl-CoA + H2O (R03045, EC 4.2.1.17). Catalysed by enoyl-CoA hydratase: ECHS1 (128910994); enoyl-CoA hydratase / 3-hydroxyacyl-CoA dehydrogenase / 3,2-trans-enoyl-CoA isomerase: EHHADH (128911683); enoyl-CoA hydratase / long-chain 3-hydroxyacyl-CoA dehydrogenase: HADHA (128906713).
- Propanoyl-CoA <=> (S)-Methylmalonyl-CoA. ATP + Propanoyl-CoA + HCO3- <=> ADP + Orthophosphate + (S)-Methylmalonyl-CoA (R01859, EC 6.4.1.3). Catalysed by propionyl-CoA carboxylase alpha subunit: PCCA (128904118); propionyl-CoA carboxylase beta subunit: PCCB (128911558).
- (S)-Methylmalonyl-CoA <=> (R)-Methylmalonyl-CoA. (R)-Methylmalonyl-CoA <=> (S)-Methylmalonyl-CoA (R02765, EC 5.1.99.1). Catalysed by methylmalonyl-CoA/ethylmalonyl-CoA epimerase: MCEE (128915041).
- (R)-Methylmalonyl-CoA <=> Succinyl-CoA (R00833, EC 5.4.99.2). Catalysed by methylmalonyl-CoA mutase: MMUT (128907608).
- Succinate <=> Fumarate. Quinone + Succinate <=> Hydroquinone + Fumarate (R02164, EC 1.3.5.1). Catalysed by succinate dehydrogenase (ubiquinone) flavoprotein subunit: SDHA (128905762); succinate dehydrogenase (ubiquinone) iron-sulfur subunit: SDHB (128918337); succinate dehydrogenase (ubiquinone) cytochrome b560 subunit: SDHC (128901034).
- Fumarate <=> (S)-Malate. (S)-Malate <=> Fumarate + H2O (R01082, EC 4.2.1.2). Catalysed by fumarate hydratase, class II: FH (128905763).
- Crotonoyl-CoA <=> (S)-3-Hydroxybutanoyl-CoA. (S)-3-Hydroxybutanoyl-CoA <=> Crotonoyl-CoA + H2O (R03026, EC 4.2.1.17). Catalysed by enoyl-CoA hydratase: ECHS1; enoyl-CoA hydratase / 3-hydroxyacyl-CoA dehydrogenase / 3,2-trans-enoyl-CoA isomerase: EHHADH; enoyl-CoA hydratase / long-chain 3-hydroxyacyl-CoA dehydrogenase: HADHA.
- (S)-3-Hydroxybutanoyl-CoA <=> Acetoacetyl-CoA. (S)-3-Hydroxybutanoyl-CoA + NAD+ <=> Acetoacetyl-CoA + NADH + H+ (R01975, EC 1.1.1.35). Catalysed by 3-hydroxyacyl-CoA dehydrogenase: HADH (128910492); enoyl-CoA hydratase / 3-hydroxyacyl-CoA dehydrogenase / 3,2-trans-enoyl-CoA isomerase: EHHADH.
- Acetoacetyl-CoA <=> Acetyl-CoA. 2 Acetyl-CoA <=> CoA + Acetoacetyl-CoA (R00238, EC 2.3.1.9). Catalysed by acetyl-CoA C-acetyltransferase: ACAT2 (128907066), ACAT1 (128907187).
- Pyruvate <=> Oxaloacetate. ATP + Pyruvate + HCO3- <=> ADP + Orthophosphate + Oxaloacetate (R00344, EC 6.4.1.1). Catalysed by pyruvate carboxylase: PC (128901821).
- Oxaloacetate <=> (S)-Malate. (S)-Malate + NAD+ <=> Oxaloacetate + NADH + H+ (R00342, EC 1.1.1.37). Catalysed by malate dehydrogenase: MDH1 (128906708); malate dehydrogenase: MDH2 (128912881).
- 2-Oxoglutarate <=> Isocitrate. Isocitrate + NADP+ <=> 2-Oxoglutarate + CO2 + NADPH + H+ (R00267, EC 1.1.1.42). Catalysed by isocitrate dehydrogenase: IDH1 (128912838), IDH2 (128915068).
- Isocitrate <=> cis-Aconitate. Isocitrate <=> cis-Aconitate + H2O (R01900, EC 4.2.1.3). Catalysed by aconitate hydratase: ACO1 (128902315), ACO2 (128906859).
- cis-Aconitate <=> Citrate. Citrate <=> cis-Aconitate + H2O (R01325, EC 4.2.1.3). Catalysed by aconitate hydratase: ACO1, ACO2.
- Citrate <=> Acetyl-CoA. ATP + Citrate + CoA <=> ADP + Orthophosphate + Acetyl-CoA + Oxaloacetate (R00352, EC 2.3.3.8). Catalysed by ATP citrate (pro-S)-lyase: ACLY (128919164).
- (2S)-Ethylmalonyl-CoA <=> (2R)-Ethylmalonyl-CoA (R09979, EC 5.1.99.1). Catalysed by methylmalonyl-CoA/ethylmalonyl-CoA epimerase: MCEE.
- Oxaloacetate + Acetyl-CoA <=> Citrate. Citrate + CoA <=> Acetyl-CoA + H2O + Oxaloacetate (R00351, EC 2.3.3.1). Catalysed by citrate synthase: CS (128903209).
- Isocitrate <=> Oxalosuccinate. Isocitrate + NADP+ <=> Oxalosuccinate + NADPH + H+ (R01899, EC 1.1.1.42). Catalysed by isocitrate dehydrogenase: IDH1, IDH2.
- Oxalosuccinate <=> 2-Oxoglutarate. Oxalosuccinate <=> 2-Oxoglutarate + CO2 (R00268, EC 1.1.1.42). Catalysed by isocitrate dehydrogenase: IDH1, IDH2.
- 2-Oxoglutarate <=> L-Glutamate. L-Glutamate + NADP+ + H2O <=> 2-Oxoglutarate + Ammonia + NADPH + H+ (R00248, EC 1.4.1.3). Catalysed by glutamate dehydrogenase (NAD(P)+): GLUD1 (128911275), 128916088.
- Glutaryl-CoA <=> Crotonoyl-CoA. Glutaryl-CoA + Electron-transferring flavoprotein <=> Crotonoyl-CoA + Reduced electron-transferring flavoprotein + CO2 (R02488, EC 1.3.8.6). Catalysed by glutaryl-CoA dehydrogenase: GCDH (128901450).
- L-2-Aminoadipate <=> 2-Oxoadipate. L-2-Aminoadipate + 2-Oxoglutarate <=> 2-Oxoadipate + L-Glutamate (R01939, EC 2.6.1.39). Catalysed by kynurenine/2-aminoadipate aminotransferase: AADAT (128910439).
- Glycine <=> L-Serine. 5,10-Methylenetetrahydrofolate + Glycine + H2O <=> Tetrahydrofolate + L-Serine (R00945, EC 2.1.2.1). Catalysed by glycine hydroxymethyltransferase: SHMT2 (128901328), SHMT1 (128913609).
- L-Serine <=> Hydroxypyruvate. L-Serine + Glyoxylate <=> Hydroxypyruvate + Glycine (R00588, EC 2.6.1.45). Catalysed by alanine-glyoxylate transaminase / serine-glyoxylate transaminase / serine-pyruvate transaminase: AGXT (128911317).
- Hydroxypyruvate <=> D-Glycerate. D-Glycerate + NAD+ <=> Hydroxypyruvate + NADH + H+ (R01388, EC 1.1.1.81). Catalysed by glyoxylate/hydroxypyruvate reductase: GRHPR (128903040).
- D-Glycerate <=> 2-Phospho-D-glycerate. D-Glycerate + ATP <=> 2-Phospho-D-glycerate + ADP (R08572, EC 2.7.1.165). Catalysed by glycerate 2-kinase: GLYCTK (128915893).
- 2-Phospho-D-glycerate <=> Phosphoenolpyruvate. 2-Phospho-D-glycerate <=> Phosphoenolpyruvate + H2O (R00658, EC 4.2.1.11). Catalysed by enolase 1/2/3: ENO2 (128904219), ENO1 (128918268).
- 5-Carboxy-2-pentenoyl-CoA <=> (3S)-3-Hydroxyadipyl-CoA. 5-Carboxy-2-pentenoyl-CoA + H2O <=> (3S)-3-Hydroxyadipyl-CoA (R06942, EC 4.2.1.17). Catalysed by enoyl-CoA hydratase: ECHS1; enoyl-CoA hydratase / 3-hydroxyacyl-CoA dehydrogenase / 3,2-trans-enoyl-CoA isomerase: EHHADH; enoyl-CoA hydratase / long-chain 3-hydroxyacyl-CoA dehydrogenase: HADHA.
- (3S)-3-Hydroxyadipyl-CoA <=> 3-Oxoadipyl-CoA. (3S)-3-Hydroxyadipyl-CoA + NAD+ <=> 3-Oxoadipyl-CoA + NADH + H+ (R06941, EC 1.1.1.35). Catalysed by 3-hydroxyacyl-CoA dehydrogenase: HADH; enoyl-CoA hydratase / 3-hydroxyacyl-CoA dehydrogenase / 3,2-trans-enoyl-CoA isomerase: EHHADH.
- Oxaloacetate <=> L-Aspartate. L-Aspartate + 2-Oxoglutarate <=> Oxaloacetate + L-Glutamate (R00355, EC 2.6.1.1). Catalysed by aspartate aminotransferase, cytoplasmic: GOT1 (128911685); aspartate aminotransferase, mitochondrial: GOT2 (128909043).
- Pyruvate <=> L-Alanine. L-Alanine + 2-Oxoglutarate <=> Pyruvate + L-Glutamate (R00258, EC 2.6.1.2). Catalysed by alanine transaminase: 128903606, 128903610, GPT2 (128908824).
- Acetate <=> Acetyl-CoA. ATP + Acetate + CoA <=> AMP + Diphosphate + Acetyl-CoA (R00235, EC 6.2.1.1). Catalysed by acetyl-CoA synthetase: ACSS1 (128907028), 128909082, ACSS2 (128916480).
- Formate + Tetrahydrofolate <=> 10-Formyltetrahydrofolate. Tetrahydrofolate + Formate + ATP <=> ADP + Orthophosphate + 10-Formyltetrahydrofolate (R00943, EC 6.3.4.3). Catalysed by methylenetetrahydrofolate dehydrogenase (NADP+) / methenyltetrahydrofolate cyclohydrolase / formyltetrahydrofolate synthetase: MTHFD1 (128908683).
- 10-Formyltetrahydrofolate <=> 5,10-Methenyltetrahydrofolate. 5,10-Methenyltetrahydrofolate + H2O <=> 10-Formyltetrahydrofolate + H+ (R01655, EC 3.5.4.9). Catalysed by methylenetetrahydrofolate dehydrogenase (NADP+) / methenyltetrahydrofolate cyclohydrolase / formyltetrahydrofolate synthetase: MTHFD1.
- 5,10-Methenyltetrahydrofolate <=> 5,10-Methylenetetrahydrofolate. 5,10-Methylenetetrahydrofolate + NADP+ <=> 5,10-Methenyltetrahydrofolate + NADPH (R01220, EC 1.5.1.5). Catalysed by methylenetetrahydrofolate dehydrogenase (NADP+) / methenyltetrahydrofolate cyclohydrolase / formyltetrahydrofolate synthetase: MTHFD1.
- (2R)-3-Sulfolactate <=> 3-Sulfopyruvate. (2R)-3-Sulfolactate + NAD+ <=> 3-Sulfopyruvate + NADH + H+ (R07136, EC 1.1.1.37). Catalysed by malate dehydrogenase: MDH1; malate dehydrogenase: MDH2.
- 3-Oxopropanoate <=> Acetyl-CoA. 3-Oxopropanoate + CoA + NAD+ <=> Acetyl-CoA + CO2 + NADH + H+ (R00705, EC 1.2.1.18, 1.2.1.27). Catalysed by malonate-semialdehyde dehydrogenase (acetylating) / methylmalonate-semialdehyde dehydrogenase: ALDH6A1 (128909683).
- 3-Oxopropanoate <=> Acetyl-CoA. 3-Oxopropanoate + CoA + NADP+ <=> Acetyl-CoA + CO2 + NADPH + H+ (R00706, EC 1.2.1.18). Catalysed by malonate-semialdehyde dehydrogenase (acetylating) / methylmalonate-semialdehyde dehydrogenase: ALDH6A1.
- Glycerone <=> Glycerone phosphate. ATP + Glycerone <=> ADP + Glycerone phosphate (R01011, EC 2.7.1.29). Catalysed by triose/dihydroxyacetone kinase / FAD-AMP lyase (cyclizing): TKFC (128909622).
- D-Fructose 6-phosphate <=> D-Fructose 1,6-bisphosphate. ATP + D-Fructose 6-phosphate <=> ADP + D-Fructose 1,6-bisphosphate (R00756, EC 2.7.1.11). Catalysed by 6-phosphofructokinase 1: PFKM (128901309), PFKP (128905705), PFKL (128911759).
- (S)-Malate <=> Pyruvate + CO2. (S)-Malate + NADP+ <=> Pyruvate + CO2 + NADPH + H+ (R00216, EC 1.1.1.40). Catalysed by malate dehydrogenase (oxaloacetate-decarboxylating)(NADP+): ME1 (128907056), ME3 (128913666).
- Sulfate <=> Adenylyl sulfate. ATP + Sulfate <=> Diphosphate + Adenylyl sulfate (R00529, EC 2.7.7.4). Catalysed by 3'-phosphoadenosine 5'-phosphosulfate synthase: PAPSS1 (128910287), PAPSS2 (128910769).
- Adenylyl sulfate <=> 3'-Phosphoadenylyl sulfate. ATP + Adenylyl sulfate <=> ADP + 3'-Phosphoadenylyl sulfate (R00509, EC 2.7.1.25). Catalysed by 3'-phosphoadenosine 5'-phosphosulfate synthase: PAPSS1, PAPSS2.
- Acetaldehyde <=> Acetate. Acetaldehyde + NAD+ + H2O <=> Acetate + NADH + H+ (R00710, EC 1.2.1.3). Catalysed by aldehyde dehydrogenase (NAD+): 128912364, 128912365, ALDH2 (128916890); aldehyde dehydrogenase family 9 member A1: ALDH9A1 (128913600); aldehyde dehydrogenase family 7 member A1: ALDH7A1 (128902774).
- Ethylene oxide <=> Ethylene glycol. Ethylene oxide + H2O <=> Ethylene glycol (R05842, EC 3.3.2.10). Catalysed by soluble epoxide hydrolase / lipid-phosphate phosphatase: EPHX2 (128907632).
- Glycolate <=> Glyoxylate. Glycolate + NADP+ <=> Glyoxylate + NADPH + H+ (R00465, EC 1.1.1.79). Catalysed by glyoxylate/hydroxypyruvate reductase: GRHPR.
- Glycolate <=> Glyoxylate. Glycolate + Oxygen <=> Glyoxylate + Hydrogen peroxide (R00475, EC 1.1.3.15). Catalysed by (S)-2-hydroxy-acid oxidase: HAO2 (128904123), HAO1 (128907139).
- Succinate <=> Succinyl-CoA. ITP + Succinate + CoA <=> IDP + Orthophosphate + Succinyl-CoA (R00727, EC 6.2.1.4). Catalysed by succinyl-CoA synthetase alpha subunit: SUCLG1 (128910201); succinyl-CoA synthetase beta subunit: SUCLA2 (128904464), SUCLG2 (128915572).
- Fumarate + Acetoacetate <=> 4-Fumarylacetoacetate. Acetoacetate + Fumarate <=> 4-Fumarylacetoacetate + H2O (R01364, EC 3.7.1.2). Catalysed by fumarylacetoacetase: FAH (128914461).
- Pyruvate <=> Phosphoenolpyruvate. ATP + Pyruvate <=> ADP + Phosphoenolpyruvate (R00200, EC 2.7.1.40). Catalysed by pyruvate kinase: PKM (128915010).
- Pyruvate <=> Acetyl-CoA. Pyruvate + CoA + NAD+ <=> Acetyl-CoA + CO2 + NADH + H+ (R00209, EC 1.2.1.104). Catalysed by pyruvate dehydrogenase E1 component subunit alpha: PDHA1 (128917817); pyruvate dehydrogenase E1 component subunit beta: PDHB (128915534); dihydrolipoyl dehydrogenase: DLD (128910468); pyruvate dehydrogenase E2 component (dihydrolipoyllysine-residue acetyltransferase): DLAT (128918681).
- Succinate semialdehyde <=> Succinate. Succinate semialdehyde + NAD+ + H2O <=> Succinate + NADH + H+ (R00713, EC 1.2.1.24). Catalysed by succinate-semialdehyde dehydrogenase: ALDH5A1 (128905744).
- Oxaloacetate <=> Phosphoenolpyruvate. GTP + Oxaloacetate <=> GDP + Phosphoenolpyruvate + CO2 (R00431, EC 4.1.1.32). Catalysed by phosphoenolpyruvate carboxykinase (GTP): 128903950, PCK1 (128916603).
- Oxaloacetate <=> Phosphoenolpyruvate. ITP + Oxaloacetate <=> IDP + Phosphoenolpyruvate + CO2 (R00726, EC 4.1.1.32). Catalysed by phosphoenolpyruvate carboxykinase (GTP): 128903950, PCK1.
- L-Glutamate <=> 2-Oxoglutarate. L-Glutamate + NAD+ + H2O <=> 2-Oxoglutarate + Ammonia + NADH + H+ (R00243, EC 1.4.1.3). Catalysed by glutamate dehydrogenase (NAD(P)+): GLUD1, 128916088.
- 2-Oxoglutarate <=> Succinyl-CoA. 2-Oxoglutarate + CoA + NAD+ <=> Succinyl-CoA + CO2 + NADH + H+ (R08549, EC 1.2.1.105). Catalysed by 2-oxoglutarate dehydrogenase E1 component: OGDHL (128911824), OGDH (128919549); dihydrolipoyl dehydrogenase: DLD; 2-oxoglutarate dehydrogenase E2 component (dihydrolipoamide succinyltransferase): DLST (128908923).
- L-Glutamate <=> 4-Aminobutanoate. L-Glutamate <=> 4-Aminobutanoate + CO2 (R00261, EC 4.1.1.15). Catalysed by glutamate decarboxylase: 128905089, GAD2 (128905436), GAD1 (128912993).
- 4-Aminobutanoate <=> Succinate semialdehyde. 4-Aminobutanoate + 2-Oxoglutarate <=> Succinate semialdehyde + L-Glutamate (R01648, EC 2.6.1.19). Catalysed by 4-aminobutyrate aminotransferase / (S)-3-amino-2-methylpropionate transaminase: ABAT (128914302).
- L-Glutamate <=> L-Glutamyl-tRNA(Glu). tRNA(Glu) + L-Glutamate + ATP <=> L-Glutamyl-tRNA(Glu) + Diphosphate + AMP (R05578, EC 6.1.1.17). Catalysed by glutamyl-tRNA synthetase: EARS2 (128914260); bifunctional glutamyl/prolyl-tRNA synthetase: EPRS1 (128907038).
- 5-Aminolevulinate <=> Porphobilinogen. 2 5-Aminolevulinate <=> Porphobilinogen + 2 H2O (R00036, EC 4.2.1.24). Catalysed by porphobilinogen synthase: ALAD (128917468).
- Porphobilinogen <=> Hydroxymethylbilane. 4 Porphobilinogen + H2O <=> Hydroxymethylbilane + 4 Ammonia (R00084, EC 2.5.1.61). Catalysed by hydroxymethylbilane synthase: HMBS (128918603).
- Hydroxymethylbilane <=> Uroporphyrinogen III. Hydroxymethylbilane <=> Uroporphyrinogen III + H2O (R03165, EC 4.2.1.75). Catalysed by uroporphyrinogen-III synthase: UROS (128911953).
- Isocitrate <=> 2-Oxoglutarate. Isocitrate + NAD+ <=> 2-Oxoglutarate + CO2 + NADH + H+ (R00709, EC 1.1.1.41). Catalysed by isocitrate dehydrogenase (NAD+): IDH3G (128903164), IDH3B (128909740), IDH3A (128914454).
- 3-Phospho-D-glycerate <=> 3-Phosphonooxypyruvate. 3-Phospho-D-glycerate + NAD+ <=> 3-Phosphonooxypyruvate + NADH + H+ (R01513, EC 1.1.1.95). Catalysed by D-3-phosphoglycerate dehydrogenase / 2-oxoglutarate reductase: PHGDH (128914366).
- D-Ribose 5-phosphate <=> 5-Phospho-alpha-D-ribose 1-diphosphate. ATP + D-Ribose 5-phosphate <=> AMP + 5-Phospho-alpha-D-ribose 1-diphosphate (R01049, EC 2.7.6.1). Catalysed by ribose-phosphate pyrophosphokinase: PRPS2 (128904568), PRPS1 (128914838).
- L-Pipecolate <=> (S)-2,3,4,5-Tetrahydropyridine-2-carboxylate. L-Pipecolate + Oxygen <=> (S)-2,3,4,5-Tetrahydropyridine-2-carboxylate + Hydrogen peroxide (R02204, EC 1.5.3.7). Catalysed by sarcosine oxidase / L-pipecolate oxidase: PIPOX (128912786).
- L-2-Aminoadipate 6-semialdehyde <=> L-2-Aminoadipate. L-2-Aminoadipate 6-semialdehyde + NAD+ + H2O <=> L-2-Aminoadipate + NADH + H+ (R03102, EC 1.2.1.31). Catalysed by aldehyde dehydrogenase family 7 member A1: ALDH7A1.
- L-2-Aminoadipate 6-semialdehyde <=> L-2-Aminoadipate. L-2-Aminoadipate 6-semialdehyde + NADP+ + H2O <=> L-2-Aminoadipate + NADPH + H+ (R03103, EC 1.2.1.31). Catalysed by aldehyde dehydrogenase family 7 member A1: ALDH7A1.
- L-Serine <=> 5,10-Methylenetetrahydromethanopterin. L-Serine + 5,6,7,8-Tetrahydromethanopterin <=> 5,10-Methylenetetrahydromethanopterin + Glycine + H2O (R09099, EC 2.1.2.1). Catalysed by glycine hydroxymethyltransferase: SHMT2, SHMT1.
- 2-Phospho-D-glycerate <=> 3-Phospho-D-glycerate (R01518, EC 5.4.2.11). Catalysed by 2,3-bisphosphoglycerate-dependent phosphoglycerate mutase: PGAM1 (128910863); bisphosphoglycerate/phosphoglycerate mutase: BPGM (128904048).
- alpha-D-Glucose 6-phosphate <=> beta-D-Fructose 6-phosphate (R02740, EC 5.3.1.9). Catalysed by glucose-6-phosphate isomerase: GPI.
- Homogentisate <=> 4-Maleylacetoacetate. Homogentisate + Oxygen <=> 4-Maleylacetoacetate (R02519, EC 1.13.11.5). Catalysed by homogentisate 1,2-dioxygenase: HGD (128915863).
- 4-Maleylacetoacetate <=> 4-Fumarylacetoacetate (R03181, EC 5.2.1.2). Catalysed by maleylacetoacetate isomerase: GSTZ1 (128908707).
- 3-Fumarylpyruvate <=> Fumarate + Pyruvate. 3-Fumarylpyruvate + H2O <=> Fumarate + Pyruvate (R01085, EC 3.7.1.5). Catalysed by acylpyruvate hydrolase: FAHD1 (128914002).
- Gentisate aldehyde <=> 2,5-Dihydroxybenzoate. 2,5-Dihydroxybenzoate + Hydrogen peroxide <=> Gentisate aldehyde + Oxygen + H2O (R02657, EC 1.2.3.1). Catalysed by aldehyde oxidase: AOX1 (128912438).
- S-(Hydroxymethyl)glutathione <=> S-Formylglutathione. S-(Hydroxymethyl)glutathione + NAD+ <=> S-Formylglutathione + NADH + H+ (R06983, EC 1.1.1.284). Catalysed by S-(hydroxymethyl)glutathione dehydrogenase / alcohol dehydrogenase: 128910001.
- S-Formylglutathione <=> Formate. S-Formylglutathione + H2O <=> Formate + Glutathione (R00527, EC 3.1.2.12). Catalysed by S-formylglutathione hydrolase: ESD (128914181).
- 5-Methyltetrahydrofolate <=> 5,10-Methylenetetrahydrofolate. 5-Methyltetrahydrofolate + NADP+ <=> 5,10-Methylenetetrahydrofolate + NADPH + H+ (R01224, EC 1.5.1.53). Catalysed by methylenetetrahydrofolate reductase (NADPH): MTHFR (128918501).
- D-Gluconic acid <=> 6-Phospho-D-gluconate. ATP + D-Gluconic acid <=> ADP + 6-Phospho-D-gluconate (R01737, EC 2.7.1.12). Catalysed by gluconokinase: IDNK (128902328).
- Xanthine <=> Urate. Xanthine + NAD+ + H2O <=> Urate + NADH + H+ (R02103, EC 1.17.1.4). Catalysed by xanthine dehydrogenase/oxidase: XDH (128906948).
- Urate <=> 5-Hydroxyisourate. Urate + Oxygen + H2O <=> 5-Hydroxyisourate + Hydrogen peroxide (R02106, EC 1.7.3.3). Catalysed by urate oxidase: 128913520.
- Ammonia <=> L-Glutamine. ATP + L-Glutamate + Ammonia <=> ADP + Orthophosphate + L-Glutamine (R00253, EC 6.3.1.2). Catalysed by glutamine synthetase: GLUL (128913780), 128917699.
- 1,3,7-Trimethyluric acid <=> 3,6,8-Trimethylallantoin. 1,3,7-Trimethyluric acid + Oxygen + 2 H2O <=> 3,6,8-Trimethylallantoin + CO2 + Hydrogen peroxide (R07981, EC 1.7.3.3). Catalysed by urate oxidase: 128913520.
- 3'-Phosphoadenylyl sulfate <=> Adenylyl sulfate. 3'-Phosphoadenylyl sulfate + H2O <=> Adenylyl sulfate + Orthophosphate (R00508, EC 3.1.3.7). Catalysed by 3'(2'), 5'-bisphosphate nucleotidase: BPNT1 (128906519); Golgi-resident PAP phosphatase: BPNT2 (128905794).
- Sulfite <=> Sulfate. Sulfite + Oxygen + H2O <=> Sulfate + Hydrogen peroxide (R00533, EC 1.8.3.1). Catalysed by sulfite oxidase: SUOX (128903171).
- Hydrogen sulfide <=> S-Sulfanylglutathione. Hydrogen sulfide + Glutathione + Quinone <=> S-Sulfanylglutathione + Hydroquinone (R11929, EC 1.8.5.8). Catalysed by eukaryotic sulfide quinone oxidoreductase: SQOR (128914586).
- S-Sulfanylglutathione <=> Sulfite. S-Sulfanylglutathione + Oxygen + H2O <=> Glutathione + Sulfite (R08678, EC 1.13.11.18). Catalysed by sulfur dioxygenase: ETHE1 (128901560).
- Methanethiol <=> Hydrogen sulfide. Methanethiol + Oxygen + H2O <=> Hydrogen sulfide + Formaldehyde + Hydrogen peroxide (R01851, EC 1.8.3.4). Catalysed by methanethiol oxidase: 128900843, 128900844, 128900845, 128900870.
- Thiosulfate <=> Sulfite. Thiosulfate + Cyanide ion <=> Sulfite + Thiocyanate (R01931, EC 2.8.1.1). Catalysed by thiosulfate/3-mercaptopyruvate sulfurtransferase: 128907087, TST (128907117).
- Carbamoyl phosphate <=> Ammonia + CO2. 2 ATP + Ammonia + CO2 + H2O <=> 2 ADP + Orthophosphate + Carbamoyl phosphate (R00149, EC 6.3.4.16). Catalysed by carbamoyl-phosphate synthase (ammonia): CPS1 (128912324).
- D-Glucose 1-phosphate <=> UDP-glucose. UTP + D-Glucose 1-phosphate <=> Diphosphate + UDP-glucose (R00289, EC 2.7.7.9). Catalysed by UTP--glucose-1-phosphate uridylyltransferase: UGP2 (128906707).
- UDP-glucose <=> UDP-glucuronate. UDP-glucose + H2O + 2 NAD+ <=> UDP-glucuronate + 2 NADH + 2 H+ (R00286, EC 1.1.1.22). Catalysed by UDPglucose 6-dehydrogenase: UGDH (128909838).
- O-Phospho-L-serine <=> L-Serine. O-Phospho-L-serine + H2O <=> L-Serine + Orthophosphate (R00582, EC 3.1.3.3). Catalysed by phosphoserine phosphatase: PSPH (128912960).
- Ethanol <=> Acetaldehyde. Ethanol + NADP+ <=> Acetaldehyde + NADPH + H+ (R00746, EC 1.1.1.2). Catalysed by alcohol dehydrogenase (NADP+): AKR1A1 (128913363).
- Ethanol <=> Acetaldehyde. Ethanol + NAD+ <=> Acetaldehyde + NADH + H+ (R00754, EC 1.1.1.1). Catalysed by S-(hydroxymethyl)glutathione dehydrogenase / alcohol dehydrogenase: 128910001.
- D-Fructose <=> D-Fructose 1-phosphate. ATP + D-Fructose <=> ADP + D-Fructose 1-phosphate (R00866, EC 2.7.1.3). Catalysed by ketohexokinase: KHK (128907068).
- D-Fructose 1-phosphate <=> Glycerone phosphate. D-Fructose 1-phosphate <=> Glycerone phosphate + D-Glyceraldehyde (R02568, EC 4.1.2.13). Catalysed by fructose-bisphosphate aldolase, class I: ALDOB, ALDOC.
- alpha-D-Glucose <=> beta-D-Glucose (R01602, EC 5.1.3.3). Catalysed by aldose 1-epimerase: GALM (128907040).
- D-Glucono-1,5-lactone <=> D-Gluconic acid. D-Glucono-1,5-lactone + H2O <=> D-Gluconic acid (R01519, EC 3.1.1.17). Catalysed by gluconolactonase: 128904169, 128916505.
- beta-D-Glucose <=> beta-D-Glucose 6-phosphate. ATP + beta-D-Glucose <=> ADP + beta-D-Glucose 6-phosphate (R01600, EC 2.7.1.1, 2.7.1.2). Catalysed by hexokinase: HK2 (128900112), 128910809, 128910810, HK3 (128916318); glucokinase: GCK (128919625).
- beta-D-Glucose <=> beta-D-Glucose 6-phosphate. beta-D-Glucose + ADP <=> beta-D-Glucose 6-phosphate + AMP (R09086, EC 2.7.1.147). Catalysed by ADP-dependent glucokinase: ADPGK (128914567).
- alpha-D-Glucose <=> alpha-D-Glucose 6-phosphate. ATP + alpha-D-Glucose <=> ADP + alpha-D-Glucose 6-phosphate (R01786, EC 2.7.1.1, 2.7.1.2). Catalysed by hexokinase: HK2, 128910809, 128910810, HK3; glucokinase: GCK.
- alpha-D-Glucose <=> alpha-D-Glucose 6-phosphate. alpha-D-Glucose + ADP <=> alpha-D-Glucose 6-phosphate + AMP (R09085, EC 2.7.1.147). Catalysed by ADP-dependent glucokinase: ADPGK.
- D-Glucose 1-phosphate <=> alpha-D-Glucose 6-phosphate (R00959, EC 5.4.2.2). Catalysed by phosphoglucomutase: PGM1 (128913612); phosphoglucomutase / phosphopentomutase: PGM2 (128910741).
- Butanoyl-CoA <=> Crotonoyl-CoA. Butanoyl-CoA + FAD <=> FADH2 + Crotonoyl-CoA (R01175, EC 1.3.8.1). Catalysed by butyryl-CoA dehydrogenase: ACADS (128917300).
- Benzoyl phosphate <=> Benzoate. Benzoyl phosphate + H2O <=> Benzoate + Orthophosphate (R01421, EC 3.6.1.7). Catalysed by acylphosphatase: ACYP2 (128907789), ACYP1 (128909335).
- Pyridoxal <=> 4-Pyridoxate. Pyridoxal + Oxygen + H2O <=> 4-Pyridoxate + Hydrogen peroxide (R01709, EC 1.2.3.1). Catalysed by aldehyde oxidase: AOX1.
- Pyridoxamine <=> Pyridoxal. Pyridoxamine + H2O + Oxygen <=> Pyridoxal + Ammonia + Hydrogen peroxide (R01710, EC 1.4.3.5). Catalysed by pyridoxamine 5'-phosphate oxidase: PNPO (128919392).
- Pyridoxine <=> Pyridoxal. Pyridoxine + Oxygen <=> Pyridoxal + Hydrogen peroxide (R01711, EC 1.4.3.5). Catalysed by pyridoxamine 5'-phosphate oxidase: PNPO.
- L-Threonine <=> Glycine. L-Threonine <=> Glycine + Acetaldehyde (R00751, EC 4.1.2.48). Catalysed by threonine aldolase: 128918121.
- (S)-Lactate <=> Pyruvate. (S)-Lactate + NAD+ <=> Pyruvate + NADH + H+ (R00703, EC 1.1.1.27). Catalysed by L-lactate dehydrogenase: LDHB (128904063), LDHA (128908348).
- epsilon-Caprolactone <=> 6-Hydroxyhexanoic acid. epsilon-Caprolactone + H2O <=> 6-Hydroxyhexanoic acid (R03751, EC 3.1.1.17). Catalysed by gluconolactonase: 128904169, 128916505.
- 6-Hydroxyhexanoic acid <=> Adipate semialdehyde. 6-Hydroxyhexanoic acid + NADP+ <=> Adipate semialdehyde + NADPH + H+ (R05231, EC 1.1.1.2). Catalysed by alcohol dehydrogenase (NADP+): AKR1A1.
- 3-Hydroxy-3-(4-methylpent-3-en-1-yl)glutaryl-CoA <=> 7-Methyl-3-oxo-6-octenoyl-CoA. 3-Hydroxy-3-(4-methylpent-3-en-1-yl)glutaryl-CoA <=> 7-Methyl-3-oxo-6-octenoyl-CoA + Acetate (R08090, EC 4.1.3.4). Catalysed by hydroxymethylglutaryl-CoA lyase: HMGCLL1 (128907846), HMGCL (128918946).
- 3-Hydroxy-5-methylhex-4-enoyl-CoA <=> 5-Methyl-3-oxo-4-hexenoyl-CoA. 3-Hydroxy-5-methylhex-4-enoyl-CoA + NAD+ <=> 5-Methyl-3-oxo-4-hexenoyl-CoA + NADH + H+ (R08094, EC 1.1.1.35). Catalysed by 3-hydroxyacyl-CoA dehydrogenase: HADH.
- O-Phospho-L-serine <=> 3-Phosphonooxypyruvate. O-Phospho-L-serine + 2-Oxoglutarate <=> 3-Phosphonooxypyruvate + L-Glutamate (R04173, EC 2.6.1.52). Catalysed by phosphoserine aminotransferase: PSAT1 (128902837).
- Chloroacetaldehyde <=> Chloroacetic acid. Chloroacetaldehyde + NAD+ + H2O <=> Chloroacetic acid + NADH + H+ (R05286, EC 1.2.1.3). Catalysed by aldehyde dehydrogenase (NAD+): 128912364, 128912365, ALDH2.
- trans-3-Chloro-2-propene-1-ol <=> trans-3-Chloroallyl aldehyde. trans-3-Chloro-2-propene-1-ol + NAD+ <=> trans-3-Chloroallyl aldehyde + NADH + H+ (R05233, EC 1.1.1.1). Catalysed by S-(hydroxymethyl)glutathione dehydrogenase / alcohol dehydrogenase: 128910001.
- trans-3-Chloroallyl aldehyde <=> trans-3-Chloroacrylic acid. trans-3-Chloroallyl aldehyde + H2O <=> trans-3-Chloroacrylic acid + 2 H+ (R05237, EC 1.2.1.3). Catalysed by aldehyde dehydrogenase (NAD+): 128912364, 128912365, ALDH2.
- cis-3-Chloro-2-propene-1-ol <=> cis-3-Chloroallyl aldehyde. cis-3-Chloro-2-propene-1-ol + NAD+ <=> cis-3-Chloroallyl aldehyde + NADH + H+ (R05234, EC 1.1.1.1). Catalysed by S-(hydroxymethyl)glutathione dehydrogenase / alcohol dehydrogenase: 128910001.
- cis-3-Chloroallyl aldehyde <=> cis-3-Chloroacrylic acid. cis-3-Chloroallyl aldehyde + H2O <=> cis-3-Chloroacrylic acid + 2 H+ (R05238, EC 1.2.1.3). Catalysed by aldehyde dehydrogenase (NAD+): 128912364, 128912365, ALDH2.
- 1-Hydroxymethylnaphthalene <=> 1-Naphthaldehyde. 1-Hydroxymethylnaphthalene + NAD+ <=> 1-Naphthaldehyde + NADH + H+ (R06917, EC 1.1.1.1). Catalysed by S-(hydroxymethyl)glutathione dehydrogenase / alcohol dehydrogenase: 128910001.
- (2-Naphthyl)methanol <=> 2-Naphthaldehyde. (2-Naphthyl)methanol + NAD+ <=> 2-Naphthaldehyde + NADH + H+ (R06927, EC 1.1.1.1). Catalysed by S-(hydroxymethyl)glutathione dehydrogenase / alcohol dehydrogenase: 128910001.
- 2,4-Diamino-6-nitrotoluene <=> 4-Acetamido-2-amino-6-nitrotoluene. 2,4-Diamino-6-nitrotoluene + Acetyl-CoA <=> 4-Acetamido-2-amino-6-nitrotoluene + CoA (R08036, EC 2.3.1.5). Catalysed by arylamine N-acetyltransferase: 128908553, 128908554, 128908555.
- Citronellyl-CoA <=> Geranoyl-CoA. Citronellyl-CoA + Acceptor <=> Geranoyl-CoA + Reduced acceptor (R08089, EC 1.3.99.-). Catalysed by citronellyl-CoA dehydrogenase: 128905184.
- L-Fuconate <=> 2-Dehydro-3-deoxy-L-fuconate. L-Fuconate <=> 2-Dehydro-3-deoxy-L-fuconate + H2O (R03688, EC 4.2.1.68). Catalysed by L-fuconate dehydratase: ENOSF1 (128904819).

Other genes on the map:
- AMACR (128902863): alpha-methylacyl-CoA racemase [K01796; EC 5.1.99.4]
- PDHX (128909436): dihydrolipoamide dehydrogenase-binding protein of pyruvate dehydrogenase complex [K13997]

Modules complete in this genome:
- Pentose phosphate pathway (Pentose phosphate cycle) (M00004)
- Pentose phosphate pathway, oxidative phase, glucose-6P => ribulose-5P (M00006)
- Pentose phosphate pathway, non-oxidative phase, fructose-6P => ribose-5P (M00007)
